Fatty acid elongation in an organism or community that the file does not name
Subsystem of M_xanthus_model_V5_4 (BondonMickael/M_xanthus-E_coli-Predation), a genome-scale metabolic model of an organism or community that the file does not name. It holds 19 reactions and 16 genes.
The model file names no subsystems; reactions are grouped by the subsystem or pathway that their identifiers have in BiGG, VMH, KEGG or MetaCyc, so a group may be only a fragment of its pathway.

- (S)-3-Hydroxyhexadecanoyl-CoA + NAD <-> 3-Oxopalmitoyl-CoA + H+ + NADH in the cytosol. (S)-3-Hydroxyhexadecanoyl-CoA:NAD+ oxidoreductase (EC 1.1.1.35, 1.1.1.211), encoded by (MXAN_5371 and MXAN_5136 and MXAN_3800 and MXAN_6987) or MXAN_5136.
- Acetyl-CoA + Myristoyl-CoA <-> 3-Oxopalmitoyl-CoA + CoA in the cytosol. myristoyl-CoA:acetylCoA C-myristoyltransferase (EC 2.3.1.16, 2.3.1.155), encoded by MXAN_6988 or (MXAN_3791 and MXAN_5372 and MXAN_2963 and MXAN_5883) or MXAN_5135.
- Acetyl-CoA + Hexanoyl-CoA <-> 3-Oxooctanoyl-CoA + CoA in the cytosol. Hexanoyl-CoA:acetyl-CoA C-acyltransferase (EC 2.3.1.16), encoded by MXAN_6988 or (MXAN_3791 and MXAN_5372 and MXAN_2963 and MXAN_5883) or MXAN_5135.
- (S)-Hydroxyoctanoyl-CoA + NAD <-> 3-Oxooctanoyl-CoA + H+ + NADH in the cytosol. (S)-Hydroxyoctanoyl-CoA:NAD+ oxidoreductase (EC 1.1.1.35, 1.1.1.211), encoded by (MXAN_5371 and MXAN_5136 and MXAN_3800 and MXAN_6987) or MXAN_5136.
- (S)-Hydroxydecanoyl-CoA <-> (2E)-Decenoyl-CoA + H2O in the cytosol. (S)-Hydroxydecanoyl-CoA hydro-lyase (EC 4.2.1.17, 4.2.1.74), encoded by MXAN_2712 and MXAN_5371 and MXAN_2034 and MXAN_6608 and MXAN_5549 and MXAN_6987 and MXAN_7157.
- (S)-3-Hydroxydodecanoyl-CoA <-> H2O + (2E)-Dodecenoyl-CoA in the cytosol. (S)-3-Hydroxydodecanoyl-CoA hydro-lyase (EC 4.2.1.17, 4.2.1.74), encoded by MXAN_2712 and MXAN_5371 and MXAN_2034 and MXAN_6608 and MXAN_5549 and MXAN_6987 and MXAN_7157.
- (S)-3-Hydroxytetradecanoyl-CoA + NAD <-> 3-Oxotetradecanoyl-CoA + H+ + NADH in the cytosol. (S)-3-Hydroxytetradecanoyl-CoA:NAD+ oxidoreductase (EC 1.1.1.35, 1.1.1.211), encoded by (MXAN_5371 and MXAN_5136 and MXAN_3800 and MXAN_6987) or MXAN_5136.
- Acetyl-CoA + Lauroyl-CoA <-> 3-Oxotetradecanoyl-CoA + CoA in the cytosol. Lauroyl-CoA:acetyl-CoA C-acyltransferase (EC 2.3.1.16), encoded by MXAN_6988 or (MXAN_3791 and MXAN_5372 and MXAN_2963 and MXAN_5883) or MXAN_5135.
- (S)-3-Hydroxyhexadecanoyl-CoA <-> H2O + (2E)-Hexadecenoyl-CoA in the cytosol. (S)-3-Hydroxyhexadecanoyl-CoA hydro-lyase (EC 4.2.1.17, 4.2.1.74), encoded by MXAN_2712 and MXAN_5371 and MXAN_2034 and MXAN_6608 and MXAN_5549 and MXAN_6987 and MXAN_7157.
- (S)-Hydroxydecanoyl-CoA + NAD <-> 3-Oxodecanoyl-CoA + H+ + NADH in the cytosol. (S)-Hydroxydecanoyl-CoA:NAD+ oxidoreductase (EC 1.1.1.35, 1.1.1.211), encoded by (MXAN_5371 and MXAN_5136 and MXAN_3800 and MXAN_6987) or MXAN_5136.
- Acetyl-CoA + Octanoyl-CoA <-> 3-Oxodecanoyl-CoA + CoA in the cytosol. Octanoyl-CoA:acetyl-CoA C-acyltransferase (EC 2.3.1.16), encoded by MXAN_6988 or (MXAN_3791 and MXAN_5372 and MXAN_2963 and MXAN_5883) or MXAN_5135.
- (S)-Hydroxyoctanoyl-CoA <-> H2O + (2E)-Octenoyl-CoA in the cytosol. (S)-Hydroxyoctanoyl-CoA hydro-lyase (EC 4.2.1.17, 4.2.1.74), encoded by MXAN_2712 and MXAN_5371 and MXAN_2034 and MXAN_6608 and MXAN_5549 and MXAN_6987 and MXAN_7157.
- Acetyl-CoA + Decanoyl-CoA <-> 3-Oxododecanoyl-CoA + CoA in the cytosol. Decanoyl-CoA:acetyl-CoA C-acyltransferase (EC 2.3.1.16), encoded by MXAN_6988 or (MXAN_3791 and MXAN_5372 and MXAN_2963 and MXAN_5883) or MXAN_5135.
- (S)-3-Hydroxydodecanoyl-CoA + NAD <-> 3-Oxododecanoyl-CoA + H+ + NADH in the cytosol. (S)-3-Hydroxydodecanoyl-CoA:NAD+ oxidoreductase (EC 1.1.1.35, 1.1.1.211), encoded by (MXAN_5371 and MXAN_5136 and MXAN_3800 and MXAN_6987) or MXAN_5136.
- (S)-Hydroxyhexanoyl-CoA + NAD <-> 3-Oxohexanoyl-CoA + H+ + NADH in the cytosol. (S)-Hydroxyhexanoyl-CoA:NAD+ oxidoreductase (EC 1.1.1.35, 1.1.1.211), encoded by (MXAN_5371 and MXAN_5136 and MXAN_3800 and MXAN_6987) or MXAN_5136.
- Acetyl-CoA + Butyryl-CoA <-> 3-Oxohexanoyl-CoA + CoA in the cytosol. butanoyl-CoA:acetyl-CoA C-butanoyltransferase [c] (EC 2.3.1.16, 2.3.1.9), encoded by MXAN_6988 or (MXAN_3791 and MXAN_5372 and MXAN_2963 and MXAN_5883) or (MXAN_3791 and MXAN_5883) or MXAN_5135.
- H2O + Palmitoyl-CoA <-> CoA + H+ + Palmitate in the cytosol. Palmitoyl-CoA hydrolase (EC 3.1.2.22, 3.1.2.2), encoded by MXAN_3828.
- (S)-3-Hydroxytetradecanoyl-CoA <-> H2O + (2E)-Tetradecenoyl-CoA in the cytosol. (S)-3-Hydroxytetradecanoyl-CoA hydro-lyase (EC 4.2.1.17, 4.2.1.74), encoded by MXAN_2712 and MXAN_5371 and MXAN_2034 and MXAN_6608 and MXAN_5549 and MXAN_6987 and MXAN_7157.
- (S)-Hydroxyhexanoyl-CoA <-> H2O + (2E)-Hexenoyl-CoA in the cytosol. (S)-Hydroxyhexanoyl-CoA hydro-lyase (EC 4.2.1.17, 4.2.1.74, 4.2.1.-), encoded by MXAN_2712 and MXAN_5371 and MXAN_2034 and MXAN_6608 and MXAN_5549 and MXAN_6987 and MXAN_7157.

Genes: MXAN_5371, MXAN_5136, MXAN_3800, MXAN_6987, MXAN_6988, MXAN_3791, MXAN_5372, MXAN_2963, MXAN_5883, MXAN_5135, MXAN_2712, MXAN_2034, MXAN_6608, MXAN_5549, MXAN_7157, MXAN_3828